Reactions with no subsystem in an organism or community that the file does not name (part 9 of 10)
Subsystem of Metamodel_130_non_blocked (migp11/consistency-analysis), a genome-scale metabolic model of an organism or community that the file does not name. It holds 568 reactions.

211. anteisoheptadecanoyl-phosphatidate cytidylyltransferase (rxn10221), EC 2.7.7.41
   CTP + 1,2-dianteisoheptadecanoyl-sn-glycerol 3-phosphate ⇌ CDP-1,2-dianteisoheptadecanoylglycerol + PPi  (cytosol)

212. anteisoheptadecanoyl-CDPdiacylglycerol-serine O-phosphatidyltransferase (rxn10227), EC 2.7.8.8
   DL-Serine_C3H7NO3 + CDP-1,2-dianteisoheptadecanoylglycerol → CMP + Dianteisoheptadecanoylphosphatidylserine + H+  (cytosol)

213. anteisoheptadecanoyl-phosphatidylserine decarboxylase (rxn10233), EC 4.1.1.65
   Dianteisoheptadecanoylphosphatidylserine + 2 H+ ⇌ Dianteisoheptadecanoylphosphatidylethanolamine + CO2  (cytosol)

214. anteisoheptadecanoyl-CDPdiacylglycerol:sn-glycerol-3-phosphate 3-phosphatidyltransferase (rxn10260), EC 2.7.8.5
   CDP-1,2-dianteisoheptadecanoylglycerol + L-Glycerol 1-phosphate ⇌ Dianteisoheptadecanoylphosphatidylglycerophosphate + CMP  (cytosol)

215. anteisoheptadecanoyl-Phosphatidylglycerophosphate phosphohydrolase (rxn10266), EC 3.1.3.27
   Dianteisoheptadecanoylphosphatidylglycerophosphate + H2O → Phosphate + Dianteisoheptadecanoylphosphatidylglycerol + H+  (cytosol)

216. anteisoheptadecanoyl-cardiolipin synthase (rxn10338)
   2 Dianteisoheptadecanoylphosphatidylglycerol ⇌ Anteisoheptadecanoylcardiolipin (B. subtilis) + Glycerol  (cytosol)

217. Glycerol hydro-lyase (rxn00769), EC 4.2.1.30
   Glycerol → H2O + Lactaldehyde  (cytosol)

218. Glycerophosphodiester phosphodiesterase (Glycerophosphoglycerol) (rxn08669), EC 3.1.4.46
   H2O + Glycerophosphoglycerol ⇌ Glycerol + L-Glycerol 1-phosphate  (cytosol)

219. glycerol-3-phosphate acyltransferase (C12:0) (rxn08546), EC 2.3.1.15
   Dodecanoyl-ACP + L-Glycerol 1-phosphate ⇌ 1-dodecanoyl-sn-glycerol 3-phosphate + ACP  (cytosol)

220. 15-methyl-hexa-decanoyl-ACP:[acyl-carrier-protein] transferase (rxn05454), EC 2.3.1.0
   CoA + 15-methyl-hexa-decanoyl-ACP ⇌ fa11coa + ACP  (cytosol)

221. isoheptadecanoyl-glycerol-3-phosphate O-acyltransferase (rxn10205), EC 2.3.1.15
   fa11coa + L-Glycerol 1-phosphate → CoA + 1-isoheptadecanoyl-sn-glycerol 3-phosphate  (cytosol)

222. isoheptadecanoyl-1-acylglycerol-3-phosphate O-acyltransferase (rxn10214), EC 2.3.1.51
   fa11coa + 1-isoheptadecanoyl-sn-glycerol 3-phosphate → 1,2-diisoheptadecanoyl-sn-glycerol 3-phosphate + CoA  (cytosol)

223. isoheptadecanoyl-phosphatidate cytidylyltransferase (rxn10220), EC 2.7.7.41
   CTP + 1,2-diisoheptadecanoyl-sn-glycerol 3-phosphate ⇌ CDP-1,2-diisoheptadecanoylglycerol + PPi  (cytosol)

224. isoheptadecanoyl-CDPdiacylglycerol-serine O-phosphatidyltransferase (rxn10226), EC 2.7.8.8
   CDP-1,2-diisoheptadecanoylglycerol + DL-Serine_C3H7NO3 → Diisoheptadecanoylphosphatidylserine + H+ + CMP  (cytosol)

225. isoheptadecanoyl-phosphatidylserine decarboxylase (rxn10232), EC 4.1.1.65
   Diisoheptadecanoylphosphatidylserine + 2 H+ ⇌ CO2 + Diisoheptadecanoylphosphatidylethanolamine  (cytosol)

226. isoheptadecanoyl-CDPdiacylglycerol:sn-glycerol-3-phosphate 3-phosphatidyltransferase (rxn10259), EC 2.7.8.5
   CDP-1,2-diisoheptadecanoylglycerol + L-Glycerol 1-phosphate ⇌ Diisoheptadecanoylphosphatidylglycerophosphate + CMP  (cytosol)

227. isoheptadecanoyl-Phosphatidylglycerophosphate phosphohydrolase (rxn10265), EC 3.1.3.27
   Diisoheptadecanoylphosphatidylglycerophosphate + H2O → Diisoheptadecanoylphosphatidylglycerol + H+ + Phosphate  (cytosol)

228. isoheptadecanoyl-cardiolipin synthase (rxn10337)
   2 Diisoheptadecanoylphosphatidylglycerol ⇌ Glycerol + Isoheptadecanoylcardiolipin (B. subtilis)  (cytosol)

229. stearoyl-cardiolipin synthase (rxn10336)
   2 Phosphatidylglycerol dioctadecanoyl ⇌ Glycerol + Stearoylcardiolipin (B. subtilis)  (cytosol)

230. isoheptadecanoyl-phosphatidic acid phosphatase (rxn10238), EC 3.1.3.4
   1,2-diisoheptadecanoyl-sn-glycerol 3-phosphate + H2O → Phosphate + H+ + 1,2-Diisoheptadecanoyl-sn-glycerol  (cytosol)

231. isoheptadecanoyl-Diacylglycerol kinase (rxn10253), EC 2.7.1.107
   1,2-Diisoheptadecanoyl-sn-glycerol + ATP ⇌ ADP + 1,2-diisoheptadecanoyl-sn-glycerol 3-phosphate  (cytosol)

232. isoheptadecanoyl-UDP-glucosyltransferase (monoglucosyl) (rxn10283)
   1,2-Diisoheptadecanoyl-sn-glycerol + UDP-glucose ⇌ UDP + Monoglucosyl-1,2 diisoheptadecanoylglycerol  (cytosol)

233. isoheptadecanoyl-UDP-glucosyltransferase (diglucosyl) (rxn10274)
   UDP-glucose + Monoglucosyl-1,2 diisoheptadecanoylglycerol ⇌ Diglucosyl-1,2 diisoheptadecanoylglycerol + UDP  (cytosol)

234. isoheptadecanoyl-lipoteichoic acid synthesis (n=24), linked, unsubstituted (rxn10292), EC 2.7.8.12
   Diglucosyl-1,2 diisoheptadecanoylglycerol + 24 CDPglycerol ⇌ 24 CMP + Isoheptadecanoyllipoteichoic acid (n=24), linked, unsubstituted  (cytosol)

235. isoheptadecanoyl-lipoteichoic acid synthesis (n=24), linked, glucose substituted (rxn10301), EC 2.4.1.52
   24 UDP-glucose + Isoheptadecanoyllipoteichoic acid (n=24), linked, unsubstituted ⇌ Isoheptadecanoyllipoteichoic acid (n=24), linked, glucose substituted + 24 UDP  (cytosol)

236. isoheptadecanoyl-lipoteichoic acid synthesis (n=24), linked, N-acetylglucosamine substituted (rxn10310), EC 2.7.8.-
   Isoheptadecanoyllipoteichoic acid (n=24), linked, unsubstituted + 24 UDP-N-acetylglucosamine ⇌ Isoheptadecanoyllipoteichoic acid (n=24), linked, N-acetyl-D-glucosamine + 24 UDP  (cytosol)

237. isoheptadecanoyl-lipoteichoic acid synthesis (n=24), unlinked, D-alanine substituted (rxn10319)
   24 D-Alanine + Isoheptadecanoyllipoteichoic acid (n=24), linked, unsubstituted + 24 ATP → 24 PPi + Isoheptadecanoyllipoteichoic acid (n=24), linked, D-alanine substituted + 24 AMP  (cytosol)

238. tetradecanoyl-ACP:[acyl-carrier-protein] transferase (rxn05457)
   Myristoyl-ACP + CoA ⇌ Myristoyl-CoA + ACP  (cytosol)

239. myristoyl-glycerol-3-phosphate O-acyltransferase (rxn10203), EC 2.3.1.15
   Myristoyl-CoA + L-Glycerol 1-phosphate → 1-tetradecanoyl-sn-glycerol 3-phosphate + CoA  (cytosol)

240. 1-tetradecanoyl-sn-glycerol 3-phosphate O-acyltransferase (n-C14:0) (rxn08084), EC 2.3.1.51
   Myristoyl-ACP + 1-tetradecanoyl-sn-glycerol 3-phosphate → 1,2-ditetradecanoyl-sn-glycerol 3-phosphate + ACP  (cytosol)

241. stearyl-ACP:[acyl-carrier-protein] transferase (rxn05459), EC 2.3.1.3
   Octodecanoyl-ACP + CoA ⇌ strcoa + ACP  (cytosol)

242. stearoyl-1-acylglycerol-3-phosphate O-acyltransferase (rxn10213), EC 2.3.1.51
   strcoa + 1-octadecanoyl-sn-glycerol 3-phosphate → CoA + 1,2-dioctadecanoyl-sn-glycerol 3-phosphate  (cytosol)

243. diacylglycerol kinase (n-C18:0) (rxn08299), EC 2.7.1.107
   ATP + 1,2-Diacyl-sn-glycerol dioctadecanoyl ⇌ ADP + 1,2-dioctadecanoyl-sn-glycerol 3-phosphate  (cytosol)

244. CDP-diacylglycerol synthetase (n-C18:0) (rxn08311), EC 2.7.7.41
   1,2-dioctadecanoyl-sn-glycerol 3-phosphate + CTP ⇌ PPi + CDP-1,2-dioctadecanoylglycerol  (cytosol)

245. CDP-Diacylglycerol pyrophostatase (n-C18:0) (rxn08204), EC 3.6.1.26
   H2O + CDP-1,2-dioctadecanoylglycerol → CMP + 1,2-dioctadecanoyl-sn-glycerol 3-phosphate  (cytosol)

246. Phosphatidate phosphatase (n-C18:0) (rxn09067), EC 3.1.3.4
   1,2-dioctadecanoyl-sn-glycerol 3-phosphate + H2O → Phosphate + 1,2-Diacyl-sn-glycerol dioctadecanoyl + H+  (cytosol)

247. stearoyl-UDP-glucosyltransferase (monoglucosyl) (rxn10282)
   UDP-glucose + 1,2-Diacyl-sn-glycerol dioctadecanoyl ⇌ Monoglucosyl-1,2 distearoylglycerol + UDP  (cytosol)

248. stearoyl-UDP-glucosyltransferase (diglucosyl) (rxn10273)
   Monoglucosyl-1,2 distearoylglycerol + UDP-glucose ⇌ Diglucosyl-1,2 distearoylglycerol + UDP  (cytosol)

249. stearoyl-lipoteichoic acid synthesis (n=24), linked, unsubstituted (rxn10291), EC 2.7.8.12
   24 CDPglycerol + Diglucosyl-1,2 distearoylglycerol ⇌ 24 CMP + Stearoyllipoteichoic acid (n=24), linked, unsubstituted  (cytosol)

250. stearoyl-lipoteichoic acid synthesis (n=24), linked, glucose substituted (rxn10300), EC 2.4.1.52
   Stearoyllipoteichoic acid (n=24), linked, unsubstituted + 24 UDP-glucose ⇌ 24 UDP + Stearoyllipoteichoic acid (n=24), linked, glucose substituted  (cytosol)

251. stearoyl-lipoteichoic acid synthesis (n=24), linked, N-acetylglucosamine substituted (rxn10309), EC 2.7.8.-
   Stearoyllipoteichoic acid (n=24), linked, unsubstituted + 24 UDP-N-acetylglucosamine ⇌ Stearoyllipoteichoic acid (n=24), linked, N-acetyl-D-glucosamine + 24 UDP  (cytosol)

252. stearoyl-lipoteichoic acid synthesis (n=24), unlinked, D-alanine substituted (rxn10318)
   Stearoyllipoteichoic acid (n=24), linked, unsubstituted + 24 ATP + 24 D-Alanine → 24 PPi + 24 AMP + Stearoyllipoteichoic acid (n=24), linked, D-alanine substituted  (cytosol)

253. Phospholipase A1 (phosphatidate, n-C18:0) (periplasm) (rxn09128), EC 3.1.1.32
   1,2-dioctadecanoyl-sn-glycerol 3-phosphate + H2O ⇌ 2-octadecanoyl-sn-glycerol 3-phosphate + H+ + ocdca  (cytosol)

254. Lysophospholipase L1 (2-acylglycerophosphotidate, n-C18:0) (periplasm) (rxn08801), EC 3.1.1.5
   1-octadecanoyl-sn-glycerol 3-phosphate + H2O ⇌ H+ + L-Glycerol 1-phosphate + ocdca  (cytosol)

255. glycerol-3-phosphate acyltransferase (C14:0) (rxn08547), EC 2.3.1.15
   Myristoyl-ACP + L-Glycerol 1-phosphate → 1-tetradecanoyl-sn-glycerol 3-phosphate + ACP  (cytosol)

256. acyl-[acyl-carrier-protein] synthetase (n-C14:0) (rxn08014), EC 6.2.1.20
   Myristic acid + ACP + H+ + ATP → Myristoyl-ACP + PPi + AMP  (cytosol)

257. fatty-acyl-ACP synthase (n-C14:0ACP), mitochondrial (rxn09436)
   Dodecanoyl-ACP + 3 H+ + Malonyl-acyl-carrierprotein- + 2 NADPH ⇌ CO2 + Myristoyl-ACP + 2 NADP + H2O + ACP  (cytosol)

258. Lysophospholipase L1 (2-acylglycerophosphotidate, n-C14:0) (periplasm) (rxn08797), EC 3.1.1.5
   1-tetradecanoyl-sn-glycerol 3-phosphate + H2O ⇌ Myristic acid + H+ + L-Glycerol 1-phosphate  (cytosol)

259. glycerol-3-phosphate acyltransferase (C18:0) (rxn08551), EC 2.3.1.15
   L-Glycerol 1-phosphate + Octadecanoyl-ACP → 1-octadecanoyl-sn-glycerol 3-phosphate + ACP  (cytosol)

260. 1-octadecanoyl-sn-glycerol 3-phosphate O-acyltransferase (n-C18:0) (rxn08088), EC 2.3.1.51
   Octadecanoyl-ACP + 1-octadecanoyl-sn-glycerol 3-phosphate → 1,2-dioctadecanoyl-sn-glycerol 3-phosphate + ACP  (cytosol)

261. Phospholipase A2 (phosphatidate, n-C18:0) (periplasm) (rxn09149), EC 3.1.1.4
   1,2-dioctadecanoyl-sn-glycerol 3-phosphate + H2O ⇌ 1-octadecanoyl-sn-glycerol 3-phosphate + H+ + ocdca  (cytosol)

262. Lysophospholipase L1 (2-acylglycerophosphoglycerol, n-C18:0) (periplasm) (rxn08815), EC 3.1.1.5
   H2O + 1-Acyl-sn-glycero-3-phosphoglycerol octadecanoyl ⇌ H+ + ocdca + Glycerophosphoglycerol  (cytosol)

263. Lysophospholipase L2 (2-acylglycerophosphotidate, n-C18:0) (rxn08822), EC 3.1.1.5
   2-octadecanoyl-sn-glycerol 3-phosphate + H2O ⇌ H+ + L-Glycerol 1-phosphate + ocdca  (cytosol)

264. glycerol-3-phosphate dehydrogenase (menaquinone-8) (rxn08557), EC 1.1.99.5
   Menaquinone 8 + L-Glycerol 1-phosphate → Glycerone-phosphate + Menaquinol 8  (cytosol)

265. Glycerone phosphate phosphohydrolase (alkaline optimum) (rxn00743), EC 3.1.3.1, 3.1.3.2
   H2O + Glycerone-phosphate → Phosphate + H+ + Glycerone  (cytosol)

266. Dimethyl sulfoxide reductase (Menaquinol 8) (rxn08354)
   DMSO + Menaquinol 8 ⇌ Menaquinone 8 + Methyl sulfide + H2O  (cytosol)

267. Dimethyl sulfoxide reductase (Demethylmenaquinol 8) (rxn08356)
   DMSO + 2-Demethylmenaquinol 8 ⇌ Methyl sulfide + 2-Demethylmenaquinone 8 + H2O  (cytosol)

268. fumarate reductase (rxn08528), EC 1.3.99.1
   Fumarate + 2-Demethylmenaquinol 8 ⇌ 2-Demethylmenaquinone 8 + Succinate  (cytosol)

269. O-Succinyl-L-homoserine succinate-lyase (adding cysteine) (rxn01816), EC 2.5.1.48
   H+ + Cystathionine + Succinate ⇌ L-Cysteine + O-Succinyl-L-homoserine  (cytosol)

270. Protein synthesis (B. subtilis) (rxn05296)
   0.5807 L-Valine + 0.3653 L-Arginine + 0.5051 L-Alanine + 0.5107 L-Isoleucine + 0.4091 DL-Serine_C3H7NO3 + 0.2145 2-Amino-4-(methylthio)butyric acid + 0.3329 L-Phenylalanine + 0.6555 L-Leucine + 0.2097 DL-Tyrosine_C9H11NO3 + 0.3041 L-Proline + 0.2801 L-Aspartate + 0.1073 L-Cysteine + 0.4928 L-Glutamine + 0.2801 L-Asparagine + 0.4928 DL-Glutaminic acid + 0.1028 alpha-Amino-beta-(3-indolyl)-propionic acid + 0.6114 L-Lysine + 0.1546 L-Histidine + 0.7723 Glycine + 0.3526 L-Threonine ⇌ Protein  (cytosol)

271. thiazole phosphate synthesis (rxn09310)
   DL-Tyrosine_C9H11NO3 + 1-deoxy-D-xylulose5-phosphate + ATP + L-Cysteine → CO2 + L-Alanine + 4-Hydroxy-benzylalcohol + AMP + PPi + 4-Methyl-5--2-phosphoethyl-thiazole + H2O  (cytosol)

272. aminopeptidase (rxn12633), EC 3.4.13.18
   ala-L-asp-L + H2O ⇌ L-Alanine + L-Aspartate  (cytosol)

273. aminopeptidase (rxn12636)
   met-L-ala-L + H+ + H2O ⇌ L-Alanine + 2-Amino-4-(methylthio)butyric acid  (cytosol)

274. aminopeptidase (rxn12639), EC 3.4.13.18
   Ala-Gln + H2O ⇌ L-Alanine + L-Glutamine  (cytosol)

275. aminopeptidase (rxn12640)
   H2O + ala-L-glu-L ⇌ L-Alanine + DL-Glutaminic acid  (cytosol)

276. Hydrogenobyrinate  <=> Hydrogenobyrinate a,c diamide (rxn11544)
   2 ATP + 2 L-Glutamine + Hydrogenobyrinate + H2O ⇌ 2 ADP + PPi + Hydrogenobyrinate diamide + 2 DL-Glutaminic acid  (cytosol)

277. aminopeptidase (rxn12634)
   gly-glu-L + H2O ⇌ Glycine + DL-Glutaminic acid  (cytosol)

278. aldehyde dehydrogenase (aminoacetaldehyde, NAD) (rxn05735)
   NAD + Aminoacetaldehyde + H2O ⇌ NADH + 2 H+ + Glycine  (cytosol)

279. aminopeptidase (rxn12635), EC 3.4.13.18
   Gly-Met + H2O ⇌ 2-Amino-4-(methylthio)butyric acid + Glycine  (cytosol)

280. aminopeptidase (rxn12637), EC 3.4.13.18
   gly-asp-L + H2O ⇌ Glycine + L-Aspartate  (cytosol)

281. aminopeptidase (rxn12641), EC 3.4.13.18
   L-alanylglycine + H2O ⇌ L-Alanine + Glycine  (cytosol)

282. aminopeptidase (rxn12645)
   gly-asn-L + H2O ⇌ L-Asparagine + Glycine  (cytosol)

283. aminopeptidase (rxn12646), EC 3.4.13.18
   H2O + Gly-Gln ⇌ L-Glutamine + Glycine  (cytosol)

284. Gly-Cys aminopeptidase (rxn12844), EC 3.4.11.2
   Gly-Cys + H2O ⇌ L-Cysteine + Glycine  (cytosol)

285. Gly-Leu aminopeptidase (rxn12845), EC 3.4.11.2
   Gly-Leu + H2O ⇌ Glycine + L-Leucine  (cytosol)

286. Gly-Phe aminopeptidase (rxn12846), EC 3.4.11.2
   Gly-Phe + H2O ⇌ L-Phenylalanine + Glycine  (cytosol)

287. Gly-Try aminopeptidase (rxn12847), EC 3.4.11.2
   H2O + Gly-Tyr ⇌ Glycine + DL-Tyrosine_C9H11NO3  (cytosol)

288. L-phenylalanine,tetrahydrobiopterin:oxygen (rxn04989), EC 1.14.16.1
   O2 + L-Phenylalanine + Tetrahydrobiopterin → DL-Tyrosine_C9H11NO3 + 4a-Hydroxytetrahydrobiopterin  (cytosol)

289. 4a-hydroxytetrahydrobiopterin hydro-lyase (rxn03236), EC 4.2.1.96
   4a-Hydroxytetrahydrobiopterin ⇌ H2O + Dihydrobiopterin  (cytosol)

290. aminopeptidase (rxn12643), EC 3.4.13.18
   Ala-Leu + H2O ⇌ L-Leucine + L-Alanine  (cytosol)

291. aminopeptidase (rxn12642), EC 3.4.13.18
   Ala-His + H2O ⇌ L-Alanine + L-Histidine  (cytosol)

292. aminopeptidase (rxn12644)
   ala-L-Thr-L + H2O ⇌ L-Threonine + L-Alanine  (cytosol)

293. fumarate reductase (rxn08527), EC 1.3.99.1
   Fumarate + Menaquinol 8 ⇌ Menaquinone 8 + Succinate  (cytosol)

294. protoporphyrinogen oxidase (anaerobic) (rxn09180), EC 1.3.3.4
   3 Fumarate + ProtoporphyrinogenIX ⇌ Protoporphyrin + 3 Succinate  (cytosol)

295. dihydroorotic acid (menaquinone-8) (rxn08336), EC 1.3.3.1
   S-Dihydroorotate + Menaquinone 8 → Menaquinol 8 + Orotate  (cytosol)

296. Trimethylamine N-oxide reductase (menaquinol 8) (rxn09313)
   (CH3)3NO + Menaquinol 8 + H+ ⇌ (CH3)3N + Menaquinone 8 + H2O  (cytosol)

297. Trimethylamine N-oxide reductase (demethylmenaquinol 8) (rxn09315)
   H+ + 2-Demethylmenaquinol 8 + (CH3)3NO ⇌ (CH3)3N + 2-Demethylmenaquinone 8 + H2O  (cytosol)

298. Glycolate oxidase (rxn08657)
   2-Demethylmenaquinone 8 + Glycolate → Glyoxalate + 2-Demethylmenaquinol 8  (cytosol)

299. Glycolate oxidase (rxn08655)
   Ubiquinone-8 + Glycolate ⇌ Glyoxalate + Ubiquinol-8  (cytosol)

300. NADH dehydrogenase (demethylmenaquinone-8 & 0 protons) (rxn08976), EC 1.6.5.2, 1.6.5.3
   NADH + H+ + 2-Demethylmenaquinone 8 → NAD + 2-Demethylmenaquinol 8  (cytosol)

301. NADPH Quinone Reductase (2-Demethylmenaquinone-8) (rxn08979), EC 1.6.5.2, 1.6.99.6
   2-Demethylmenaquinone 8 + H+ + NADPH → 2-Demethylmenaquinol 8 + NADP  (cytosol)

302. S-adenosylmethione:2-demethylmenaquinone methyltransferase (rxn10094)
   S-Adenosyl-L-methionine + 2-Demethylmenaquinone 8 → Menaquinone 8 + H+ + S-Adenosyl-homocysteine  (cytosol)

303. S-adenosyl-L-methionine:cobalt-factor-II C20-methyltransferase (rxn04046), EC 2.1.1.151
   Cobalt-precorrin 2 + S-Adenosyl-L-methionine ⇌ H+ + S-Adenosyl-homocysteine + Cobalt-precorrin 3  (cytosol)

304. Methyltransferase (rxn11944), EC 2.1.1.-
   H+ + 5-Methyltetrahydropteroyltri-L-glutamate + S-Adenosyl-homocysteine ⇌ Tetrahydropteroyltri-L-glutamate + S-Adenosyl-L-methionine  (cytosol)

305. Glycolate oxidase (rxn08656)
   Glycolate + Menaquinone 8 → Menaquinol 8 + Glyoxalate  (cytosol)

306. L-Lactate dehydrogenase (menaquinone) (rxn08793), EC 1.1.2.3
   L-Lactate + Menaquinone 8 → Menaquinol 8 + Pyruvate  (cytosol)

307. Malate dehydrogenase (menaquinone 8 as acceptor) (rxn08901), EC 1.1.99.16
   Menaquinone 8 + 2-Hydroxybutanedioic acid → Menaquinol 8 + Oxaloacetate  (cytosol)

308. NADH dehydrogenase (menaquinone-8 & 0 protons) (rxn08971), EC 1.6.5.3
   NADH + Menaquinone 8 + H+ → NAD + Menaquinol 8  (cytosol)

309. NADPH Quinone Reductase (Menaquinone-8) (rxn08978), EC 1.6.99.6
   Menaquinone 8 + H+ + NADPH → Menaquinol 8 + NADP  (cytosol)

310. Lysophospholipase L1 (2-acylglycerophosphotidate, n-C12:0) (periplasm) (rxn08796), EC 3.1.1.5
   1-dodecanoyl-sn-glycerol 3-phosphate + H2O ⇌ ddca + H+ + L-Glycerol 1-phosphate  (cytosol)

311. Lysophospholipase L1 (2-acylglycerophosphotidate, n-C14:1) (periplasm) (rxn08798), EC 3.1.1.5
   1-tetradec-7-enoyl-sn-glycerol 3-phosphate + H2O ⇌ tetradecenoate + H+ + L-Glycerol 1-phosphate  (cytosol)

312. Lysophospholipase L1 (2-acylglycerophosphotidate, n-C16:0) (periplasm) (rxn08799), EC 3.1.1.5
   1-hexadecanoyl-sn-glycerol 3-phosphate + H2O ⇌ Palmitate + H+ + L-Glycerol 1-phosphate  (cytosol)

313. Lysophospholipase L1 (2-acylglycerophosphotidate, n-C16:1) (periplasm) (rxn08800), EC 3.1.1.5
   1-hexadec-9-enoyl-sn-glycerol 3-phosphate + H2O ⇌ H+ + hexadecenoate + L-Glycerol 1-phosphate  (cytosol)

314. Lysophospholipase L1 (2-acylglycerophosphotidate, n-C18:1) (periplasm) (rxn08802), EC 3.1.1.5
   1-octadec-11-enoyl-sn-glycerol 3-phosphate + H2O ⇌ H+ + octadecenoate + L-Glycerol 1-phosphate  (cytosol)

315. Lysophospholipase L2 (2-acylglycerophosphotidate, n-C12:0) (rxn08817), EC 3.1.1.5
   2-dodecanoyl-sn-glycerol 3-phosphate + H2O ⇌ ddca + H+ + L-Glycerol 1-phosphate  (cytosol)

316. Lysophospholipase L2 (2-acylglycerophosphotidate, n-C14:0) (rxn08818), EC 3.1.1.5
   H2O + 2-tetradecanoyl-sn-glycerol 3-phosphate ⇌ Myristic acid + H+ + L-Glycerol 1-phosphate  (cytosol)

317. Lysophospholipase L2 (2-acylglycerophosphotidate, n-C14:1) (rxn08819), EC 3.1.1.5
   2-tetradec-7-enoyl-sn-glycerol 3-phosphate + H2O ⇌ tetradecenoate + H+ + L-Glycerol 1-phosphate  (cytosol)

318. Lysophospholipase L2 (2-acylglycerophosphotidate, n-C16:0) (rxn08820), EC 3.1.1.5
   2-hexadecanoyl-sn-glycerol 3-phosphate + H2O ⇌ H+ + Palmitate + L-Glycerol 1-phosphate  (cytosol)

319. Lysophospholipase L2 (2-acylglycerophosphotidate, n-C16:1) (rxn08821), EC 3.1.1.5
   2-hexadec-9-enoyl-sn-glycerol 3-phosphate + H2O ⇌ H+ + hexadecenoate + L-Glycerol 1-phosphate  (cytosol)

320. Lysophospholipase L2 (2-acylglycerophosphotidate, n-C18:1) (rxn08823), EC 3.1.1.5
   2-octadec-11-enoyl-sn-glycerol 3-phosphate + H2O ⇌ H+ + octadecenoate + L-Glycerol 1-phosphate  (cytosol)

321. Phosphatidylglycerol synthase (n-C12:0) (rxn09108), EC 2.7.8.5
   CDP-1,2-didodecanoylglycerol + L-Glycerol 1-phosphate ⇌ CMP + Phosphatidylglycerophosphate didodecanoyl  (cytosol)

322. phosphatidylglycerol phosphate phosphatase (n-C14:0) (rxn09101), EC 3.1.3.27
   Phosphatidylglycerophosphate didodecanoyl + H2O → Phosphate + Phosphatidylglycerol didodecanoyl + H+  (cytosol)

323. Phospholipase A1 (phosphatidylglycerol, n-C12:0) (periplasm) (rxn09137), EC 3.1.1.32
   Phosphatidylglycerol didodecanoyl + H2O ⇌ H+ + 2-Acyl-sn-glycero-3-phosphoglycerol dodecanoyl + ddca  (cytosol)

324. Lysophospholipase L1 (2-acylglycerophosphoethanolamine, n-C12:0) (periplasm) (rxn08803), EC 3.1.1.5
   H2O + 1-Acyl-sn-glycero-3-phosphoethanolamine dodecanoyl ⇌ H+ + ddca + Glycerophosphoethanolamine  (cytosol)

325. Lysophospholipase L1 (2-acylglycerophosphoethanolamine, n-C14:0) (periplasm) (rxn08804), EC 3.1.1.5
   1-Acyl-sn-glycero-3-phosphoethanolamine tetradecanoyl + H2O ⇌ Myristic acid + H+ + Glycerophosphoethanolamine  (cytosol)

326. Lysophospholipase L1 (2-acylglycerophosphoethanolamine, n-C14:1) (periplasm) (rxn08805), EC 3.1.1.5
   H2O + 1-Acyl-sn-glycero-3-phosphoethanolamine tetradec-7-enoyl ⇌ tetradecenoate + H+ + Glycerophosphoethanolamine  (cytosol)

327. Lysophospholipase L1 (2-acylglycerophosphoethanolamine, n-C16:0) (periplasm) (rxn08806), EC 3.1.1.5
   H2O + 1-Acyl-sn-glycero-3-phosphoethanolamine hexadecanoyl ⇌ H+ + Palmitate + Glycerophosphoethanolamine  (cytosol)

328. Lysophospholipase L1 (2-acylglycerophosphoglycerol, n-C16:0) (periplasm) (rxn08813), EC 3.1.1.5
   1-Acyl-sn-glycero-3-phosphoglycerol hexadecanoyl + H2O ⇌ Palmitate + H+ + Glycerophosphoglycerol  (cytosol)

329. Lysophospholipase L2 (2-acylglycerophosphoethanolamine, n-C16:0) (rxn08841), EC 3.1.1.5
   H2O + 2-Acyl-sn-glycero-3-phosphoethanolamine (n-C16:0) ⇌ H+ + Palmitate + Glycerophosphoethanolamine  (cytosol)

330. Lysophospholipase L2 (2-acylglycerophosphoglycerol, n-C16:0) (rxn08848), EC 3.1.1.5
   2-Acyl-sn-glycero-3-phosphoglycerol hexadecanoyl + H2O ⇌ Glycerophosphoglycerol + H+ + Palmitate  (cytosol)

331. Phospholipase A1 (phosphatidate, n-C16:0) (periplasm) (rxn09126), EC 3.1.1.32
   1,2-dihexadecanoyl-sn-glycerol 3-phosphate + H2O ⇌ 2-hexadecanoyl-sn-glycerol 3-phosphate + H+ + Palmitate  (cytosol)

332. Phospholipase A1 (phosphatidylethanolamine, n-C16:0) (periplasm) (rxn09133), EC 3.1.1.32
   H2O + phosphatidylethanolamine dihexadecanoyl ⇌ H+ + 2-Acyl-sn-glycero-3-phosphoethanolamine (n-C16:0) + Palmitate  (cytosol)

333. Phospholipase A1 (phosphatidylglycerol, n-C16:0) (periplasm) (rxn09140), EC 3.1.1.32
   Phosphatidylglycerol dihexadecanoyl + H2O ⇌ 2-Acyl-sn-glycero-3-phosphoglycerol hexadecanoyl + Palmitate + H+  (cytosol)

334. Phospholipase A2 (phosphatidate, n-C16:0) (periplasm) (rxn09147), EC 3.1.1.4
   1,2-dihexadecanoyl-sn-glycerol 3-phosphate + H2O ⇌ H+ + Palmitate + 1-hexadecanoyl-sn-glycerol 3-phosphate  (cytosol)

335. Phospholipase A2 (phosphatidylethanolamine, n-C16:0) (periplasm) (rxn09154), EC 3.1.1.4
   phosphatidylethanolamine dihexadecanoyl + H2O ⇌ H+ + Palmitate + 1-Acyl-sn-glycero-3-phosphoethanolamine hexadecanoyl  (cytosol)

336. Phospholipase A2 (phosphatidylglycerol, n-C16:0) (periplasm) (rxn09161), EC 3.1.1.4
   H2O + Phosphatidylglycerol dihexadecanoyl ⇌ 1-Acyl-sn-glycero-3-phosphoglycerol hexadecanoyl + H+ + Palmitate  (cytosol)

337. palmitoyl-1-acylglycerol-3-phosphate O-acyltransferase (rxn10211), EC 2.3.1.51
   Palmitoyl-CoA + 1-hexadecanoyl-sn-glycerol 3-phosphate → 1,2-dihexadecanoyl-sn-glycerol 3-phosphate + CoA  (cytosol)

338. CDP-diacylglycerol synthetase (n-C16:0) (rxn08309), EC 2.7.7.41
   1,2-dihexadecanoyl-sn-glycerol 3-phosphate + CTP ⇌ CDP-1,2-dihexadecanoylglycerol + PPi  (cytosol)

339. CDP-Diacylglycerol pyrophostatase (n-C16:0) (rxn08202), EC 3.6.1.26
   CDP-1,2-dihexadecanoylglycerol + H2O → 1,2-dihexadecanoyl-sn-glycerol 3-phosphate + CMP  (cytosol)

340. Phosphatidylglycerol synthase (n-C16:0) (rxn09111), EC 2.7.8.5
   L-Glycerol 1-phosphate + CDP-1,2-dihexadecanoylglycerol ⇌ CMP + Phosphatidylglycerophosphate dihexadecanoyl  (cytosol)

341. phosphatidylglycerol phosphate phosphatase (n-C16:0) (rxn09104), EC 3.1.3.27
   H2O + Phosphatidylglycerophosphate dihexadecanoyl → Phosphate + H+ + Phosphatidylglycerol dihexadecanoyl  (cytosol)

342. Phosphatidylserine syntase (n-C16:0) (rxn09208), EC 2.7.8.8
   DL-Serine_C3H7NO3 + CDP-1,2-dihexadecanoylglycerol → H+ + phosphatidylserine dihexadecanoyl + CMP  (cytosol)

343. Phosphatidylserine decarboxylase (n-C16:0) (rxn09200), EC 4.1.1.65
   phosphatidylserine dihexadecanoyl + 2 H+ ⇌ CO2 + phosphatidylethanolamine dihexadecanoyl  (cytosol)

344. Lysophospholipase L1 (2-acylglycerophosphoglycerol, n-C12:0) (periplasm) (rxn08810), EC 3.1.1.5
   1-Acyl-sn-glycero-3-phosphoglycerol dodecanoyl + H2O ⇌ Glycerophosphoglycerol + ddca + H+  (cytosol)

345. Lysophospholipase L2 (2-acylglycerophosphoethanolamine, n-C12:0) (rxn08838), EC 3.1.1.5
   H2O + 2-Acyl-sn-glycero-3-phosphoethanolamine dodecanoyl ⇌ ddca + H+ + Glycerophosphoethanolamine  (cytosol)

346. Lysophospholipase L1 (2-acylglycerophosphoethanolamine, n-C16:1) (periplasm) (rxn08807), EC 3.1.1.5
   1-Acyl-sn-glycero-3-phosphoethanolamine hexadec-9-enoyl + H2O ⇌ Glycerophosphoethanolamine + H+ + hexadecenoate  (cytosol)

347. Lysophospholipase L1 (2-acylglycerophosphoethanolamine, n-C18:1) (periplasm) (rxn08809), EC 3.1.1.5
   H2O + L-2-Lysophosphatidylethanolamine ⇌ octadecenoate + Glycerophosphoethanolamine + H+  (cytosol)

348. Lysophospholipase L2 (2-acylglycerophosphoethanolamine, n-C14:0) (rxn08839), EC 3.1.1.5
   2-Acyl-sn-glycero-3-phosphoethanolamine tetradecanoyl + H2O ⇌ Myristic acid + Glycerophosphoethanolamine + H+  (cytosol)

349. Lysophospholipase L2 (2-acylglycerophosphoethanolamine, n-C14:1) (rxn08840), EC 3.1.1.5
   2-Acyl-sn-glycero-3-phosphoethanolamine tetradec-7-enoyl + H2O ⇌ tetradecenoate + Glycerophosphoethanolamine + H+  (cytosol)

350. Lysophospholipase L2 (2-acylglycerophosphoethanolamine, n-C16:1) (rxn08842), EC 3.1.1.5
   2-Acyl-sn-glycero-3-phosphoethanolamine hexadec-9-enoyl + H2O ⇌ H+ + Glycerophosphoethanolamine + hexadecenoate  (cytosol)

351. Lysophospholipase L2 (2-acylglycerophosphoethanolamine, n-C18:0) (rxn08843), EC 3.1.1.5
   H2O + 2-Acyl-sn-glycero-3-phosphoethanolamine (n-C18:0) ⇌ H+ + ocdca + Glycerophosphoethanolamine  (cytosol)

352. Lysophospholipase L2 (2-acylglycerophosphoethanolamine, n-C18:1) (rxn08844), EC 3.1.1.5
   2-Acyl-sn-glycero-3-phosphoethanolamine octadec-11-enoyl + H2O ⇌ H+ + octadecenoate + Glycerophosphoethanolamine  (cytosol)

353. Lysophospholipase L2 (2-acylglycerophosphoethanolamine, n-C180) (rxn10372)
   2-Acyl-sn-glycero-3-phosphoethanolamine (n-C18:0) + H2O ⇌ H+ + ocdca_C18H35O2 + Glycerophosphoethanolamine  (cytosol)

354. Lysophospholipase L1 (2-acylglycerophosphotidate, n-C180) (periplasm) (rxn10368)
   1-octadecanoyl-sn-glycerol 3-phosphate + H2O ⇌ ocdca_C18H35O2 + H+ + L-Glycerol 1-phosphate  (cytosol)

355. Phosphatidylglycerol synthase (n-C14:0) (rxn09109), EC 2.7.8.5
   L-Glycerol 1-phosphate + CDP-1,2-ditetradecanoylglycerol ⇌ CMP + Phosphatidylglycerophosphate ditetradecanoyl  (cytosol)

356. phosphatidylglycerol phosphate phosphatase (n-C14:0) (rxn09102), EC 3.1.3.27
   Phosphatidylglycerophosphate ditetradecanoyl + H2O → Phosphatidylglycerol ditetradecanoyl + Phosphate + H+  (cytosol)

357. Phospholipase A1 (phosphatidylglycerol, n-C14:0) (periplasm) (rxn09138), EC 3.1.1.32
   H2O + Phosphatidylglycerol ditetradecanoyl ⇌ Myristic acid + H+ + 2-Acyl-sn-glycero-3-phosphoglycerol tetradecanoyl  (cytosol)

358. Lysophospholipase L1 (2-acylglycerophosphoglycerol, n-C14:0) (periplasm) (rxn08811), EC 3.1.1.5
   1-Acyl-sn-glycero-3-phosphoglycerol tetradecanoyl + H2O ⇌ Myristic acid + Glycerophosphoglycerol + H+  (cytosol)

359. Lysophospholipase L1 (2-acylglycerophosphoglycerol, n-C14:1) (periplasm) (rxn08812), EC 3.1.1.5
   H2O + 1-Acyl-sn-glycero-3-phosphoglycerol tetradec-7-enoyl ⇌ tetradecenoate + H+ + Glycerophosphoglycerol  (cytosol)

360. Lysophospholipase L1 (2-acylglycerophosphoglycerol, n-C16:1) (periplasm) (rxn08814), EC 3.1.1.5
   1-Acyl-sn-glycero-3-phosphoglycerol hexadec-9-enoyl + H2O ⇌ hexadecenoate + H+ + Glycerophosphoglycerol  (cytosol)

361. Lysophospholipase L1 (2-acylglycerophosphoglycerol, n-C18:1) (periplasm) (rxn08816), EC 3.1.1.5
   H2O + 1-Acyl-sn-glycero-3-phosphoglycerol octadec-11-enoyl ⇌ octadecenoate + H+ + Glycerophosphoglycerol  (cytosol)

362. Lysophospholipase L2 (2-acylglycerophosphoglycerol, n-C12:0) (rxn08845), EC 3.1.1.5
   H2O + 2-Acyl-sn-glycero-3-phosphoglycerol dodecanoyl ⇌ H+ + ddca + Glycerophosphoglycerol  (cytosol)

363. Phospholipase A1 (phosphatidate, n-C12:0) (periplasm) (rxn09123), EC 3.1.1.32
   1,2-didodecanoyl-sn-glycerol 3-phosphate + H2O ⇌ ddca + H+ + 2-dodecanoyl-sn-glycerol 3-phosphate  (cytosol)

364. Phospholipase A1 (phosphatidylethanolamine, n-C12:0) (periplasm) (rxn09130), EC 3.1.1.32
   phosphatidylethanolamine didodecanoyl + H2O ⇌ ddca + H+ + 2-Acyl-sn-glycero-3-phosphoethanolamine dodecanoyl  (cytosol)

365. Phospholipase A2 (phosphatidate, n-C12:0) (periplasm) (rxn09144), EC 3.1.1.4
   1,2-didodecanoyl-sn-glycerol 3-phosphate + H2O ⇌ 1-dodecanoyl-sn-glycerol 3-phosphate + ddca + H+  (cytosol)

366. Phospholipase A2 (phosphatidylethanolamine, n-C12:0) (periplasm) (rxn09151), EC 3.1.1.4
   phosphatidylethanolamine didodecanoyl + H2O ⇌ 1-Acyl-sn-glycero-3-phosphoethanolamine dodecanoyl + ddca + H+  (cytosol)

367. Phospholipase A2 (phosphatidylglycerol, n-C12:0) (periplasm) (rxn09158), EC 3.1.1.4
   Phosphatidylglycerol didodecanoyl + H2O ⇌ 1-Acyl-sn-glycero-3-phosphoglycerol dodecanoyl + H+ + ddca  (cytosol)

368. 1-tetradecanoyl-sn-glycerol 3-phosphate O-acyltransferase (n-C12:0) (rxn08083), EC 2.3.1.51
   Dodecanoyl-ACP + 1-dodecanoyl-sn-glycerol 3-phosphate → 1,2-didodecanoyl-sn-glycerol 3-phosphate + ACP  (cytosol)

369. CDP-diacylglycerol synthetase (n-C12:0) (rxn08306), EC 2.7.7.41
   1,2-didodecanoyl-sn-glycerol 3-phosphate + CTP ⇌ PPi + CDP-1,2-didodecanoylglycerol  (cytosol)

370. CDP-Diacylglycerol pyrophostatase (n-C12:0) (rxn08199), EC 3.6.1.26
   CDP-1,2-didodecanoylglycerol + H2O → 1,2-didodecanoyl-sn-glycerol 3-phosphate + CMP  (cytosol)

371. Phosphatidylserine syntase (n-C12:0) (rxn09205), EC 2.7.8.8
   CDP-1,2-didodecanoylglycerol + DL-Serine_C3H7NO3 → phosphatidylserine didodecanoyl + H+ + CMP  (cytosol)

372. Phosphatidylserine decarboxylase (n-C12:0) (rxn09197), EC 4.1.1.65
   2 H+ + phosphatidylserine didodecanoyl ⇌ phosphatidylethanolamine didodecanoyl + CO2  (cytosol)

373. Lysophospholipase L2 (2-acylglycerophosphoglycerol, n-C14:0) (rxn08846), EC 3.1.1.5
   H2O + 2-Acyl-sn-glycero-3-phosphoglycerol tetradecanoyl ⇌ Myristic acid + H+ + Glycerophosphoglycerol  (cytosol)

374. Lysophospholipase L2 (2-acylglycerophosphoglycerol, n-C14:1) (rxn08847), EC 3.1.1.5
   2-Acyl-sn-glycero-3-phosphoglycerol tetradec-7-enoyl + H2O ⇌ H+ + Glycerophosphoglycerol + tetradecenoate  (cytosol)

375. Lysophospholipase L2 (2-acylglycerophosphoglycerol, n-C16:1) (rxn08849), EC 3.1.1.5
   2-Acyl-sn-glycero-3-phosphoglycerol hexadec-9-enoyl + H2O ⇌ H+ + hexadecenoate + Glycerophosphoglycerol  (cytosol)

376. Lysophospholipase L2 (2-acylglycerophosphoglycerol, n-C18:0) (rxn08850), EC 3.1.1.5
   2-Acyl-sn-glycero-3-phosphoglycerol octadecanoyl + H2O ⇌ H+ + Glycerophosphoglycerol + ocdca  (cytosol)

377. Phospholipase A1 (phosphatidylethanolamine, n-C18:0) (periplasm) (rxn09135), EC 3.1.1.32
   phosphatidylethanolamine dioctadecanoyl + H2O ⇌ 2-Acyl-sn-glycero-3-phosphoethanolamine (n-C18:0) + H+ + ocdca  (cytosol)

378. Phospholipase A1 (phosphatidylglycerol, n-C18:0) (periplasm) (rxn09142), EC 3.1.1.32
   H2O + Phosphatidylglycerol dioctadecanoyl ⇌ H+ + 2-Acyl-sn-glycero-3-phosphoglycerol octadecanoyl + ocdca  (cytosol)

379. Phospholipase A2 (phosphatidylethanolamine, n-C18:0) (periplasm) (rxn09156), EC 3.1.1.4
   phosphatidylethanolamine dioctadecanoyl + H2O ⇌ 3 H+ + L-2-Lysophosphatidylethanolamine + ocdca  (cytosol)

380. Phospholipase A2 (phosphatidylglycerol, n-C18:0) (periplasm) (rxn09163), EC 3.1.1.4
   Phosphatidylglycerol dioctadecanoyl + H2O ⇌ 1-Acyl-sn-glycero-3-phosphoglycerol octadecanoyl + H+ + ocdca  (cytosol)

381. Lysophospholipase L1 (2-acylglycerophosphoglycerol, n-C180) (periplasm) (rxn10370)
   H2O + 1-Acyl-sn-glycero-3-phosphoglycerol octadecanoyl ⇌ ocdca_C18H35O2 + H+ + Glycerophosphoglycerol  (cytosol)

382. Lysophospholipase L2 (2-acylglycerophosphoglycerol, n-C18:1) (rxn08851), EC 3.1.1.5
   2-Acyl-sn-glycero-3-phosphoglycerol octadec-11-enoyl + H2O ⇌ octadecenoate + H+ + Glycerophosphoglycerol  (cytosol)

383. Lysophospholipase L2 (2-acylglycerophosphoglycerol, n-C180) (rxn10373)
   2-Acyl-sn-glycero-3-phosphoglycerol octadecanoyl + H2O ⇌ Glycerophosphoglycerol + ocdca_C18H35O2 + H+  (cytosol)

384. Lysophospholipase L2 (2-acylglycerophosphotidate, n-C180) (rxn10371)
   2-octadecanoyl-sn-glycerol 3-phosphate + H2O ⇌ ocdca_C18H35O2 + H+ + L-Glycerol 1-phosphate  (cytosol)

385. Phosphatidylglycerol synthase (n-C14:1) (rxn09110), EC 2.7.8.5
   CDP-1,2-ditetradec-7-enoylglycerol + L-Glycerol 1-phosphate ⇌ CMP + Phosphatidylglycerophosphate ditetradec-7-enoyl  (cytosol)

386. phosphatidylglycerol phosphate phosphatase (n-C14:1) (rxn09103), EC 3.1.3.27
   H2O + Phosphatidylglycerophosphate ditetradec-7-enoyl → Phosphate + H+ + Phosphatidylglycerol ditetradec-7-enoyl  (cytosol)

387. Phospholipase A1 (phosphatidylglycerol, n-C14:1) (periplasm) (rxn09139), EC 3.1.1.32
   H2O + Phosphatidylglycerol ditetradec-7-enoyl ⇌ tetradecenoate + H+ + 2-Acyl-sn-glycero-3-phosphoglycerol tetradec-7-enoyl  (cytosol)

388. Phospholipase A1 (phosphatidate, n-C14:1) (periplasm) (rxn09125), EC 3.1.1.32
   1,2-ditetradec-7-enoyl-sn-glycerol 3-phosphate + H2O ⇌ 2-tetradec-7-enoyl-sn-glycerol 3-phosphate + H+ + tetradecenoate  (cytosol)

389. Phospholipase A1 (phosphatidylethanolamine, n-C14:1) (periplasm) (rxn09132), EC 3.1.1.32
   H2O + phosphatidylethanolamine ditetradec-7-enoyl ⇌ tetradecenoate + 2-Acyl-sn-glycero-3-phosphoethanolamine tetradec-7-enoyl + H+  (cytosol)

390. Phospholipase A2 (phosphatidate, n-C14:1) (periplasm) (rxn09146), EC 3.1.1.4
   H2O + 1,2-ditetradec-7-enoyl-sn-glycerol 3-phosphate ⇌ tetradecenoate + H+ + 1-tetradec-7-enoyl-sn-glycerol 3-phosphate  (cytosol)

391. Phospholipase A2 (phosphatidylethanolamine, n-C14:1) (periplasm) (rxn09153), EC 3.1.1.4
   phosphatidylethanolamine ditetradec-7-enoyl + H2O ⇌ tetradecenoate + H+ + 1-Acyl-sn-glycero-3-phosphoethanolamine tetradec-7-enoyl  (cytosol)

392. Phospholipase A2 (phosphatidylglycerol, n-C14:1) (periplasm) (rxn09160), EC 3.1.1.4
   H2O + Phosphatidylglycerol ditetradec-7-enoyl ⇌ tetradecenoate + H+ + 1-Acyl-sn-glycero-3-phosphoglycerol tetradec-7-enoyl  (cytosol)

393. Phosphatidylglycerol synthase (n-C16:1) (rxn09112), EC 2.7.8.5
   CDP-1,2-dihexadec-9-enoylglycerol + L-Glycerol 1-phosphate ⇌ Phosphatidylglycerophosphate dihexadec-9-enoyl + CMP  (cytosol)

394. phosphatidylglycerol phosphate phosphatase (n-C16:1) (rxn09105), EC 3.1.3.27
   Phosphatidylglycerophosphate dihexadec-9-enoyl + H2O → Phosphate + Phosphatidylglycerol dihexadec-9-enoyl + H+  (cytosol)

395. Phospholipase A1 (phosphatidylglycerol, n-C16:1) (periplasm) (rxn09141), EC 3.1.1.32
   H2O + Phosphatidylglycerol dihexadec-9-enoyl ⇌ 2-Acyl-sn-glycero-3-phosphoglycerol hexadec-9-enoyl + H+ + hexadecenoate  (cytosol)

396. Phospholipase A1 (phosphatidate, n-C16:1) (periplasm) (rxn09127), EC 3.1.1.32
   H2O + 1,2-dihexadec-9-enoyl-sn-glycerol 3-phosphate ⇌ H+ + hexadecenoate + 2-hexadec-9-enoyl-sn-glycerol 3-phosphate  (cytosol)

397. Phospholipase A1 (phosphatidylethanolamine, n-C16:1) (periplasm) (rxn09134), EC 3.1.1.32
   phosphatidylethanolamine dihexadec-9enoyl + H2O ⇌ H+ + hexadecenoate + 2-Acyl-sn-glycero-3-phosphoethanolamine hexadec-9-enoyl  (cytosol)

398. Phospholipase A2 (phosphatidate, n-C16:1) (periplasm) (rxn09148), EC 3.1.1.4
   H2O + 1,2-dihexadec-9-enoyl-sn-glycerol 3-phosphate ⇌ H+ + 1-hexadec-9-enoyl-sn-glycerol 3-phosphate + hexadecenoate  (cytosol)